phaeogem Phytophthora infestans: sucrose degradation III (sucrose invertase)
Organism: Phytophthora infestans
4 reactions and 20 genes.

reaction | equation | compartment | EC | gene rule | PMID
3.2.1.48-RXN: R06088 | sucrose + H2O → β-D-fructofuranose + D-glucopyranose | cytosol | - | (PITG_14243T0 and PITG_14237T0 and PITG_14238T0) or (PITG_09889T0) | -
FRUCTOKINASE-RXN: ATP:D-fructose 6-phosphotransferase | β-D-fructofuranose + ATP → H+ + β-D-fructofuranose 6-phosphate + ADP | cytosol | - | (PITG_20465T0) or (PITG_20464T0) or (PITG_12315T0) or (PITG_02500T0) or (PITG_03365T0) | -
PGLUCISOM-RXN: beta-D-Glucose 6-phosphate ketol-isomerase | α-D-glucose 6-phosphate ⇌ β-D-fructofuranose 6-phosphate | cytosol | - | (PITG_16459T0) or (PITG_01862T0) | -
GLUCOKIN-RXN: ATP:D-glucose 6-phosphotransferase | D-glucopyranose + ATP → D-glucopyranose 6-phosphate + ADP + H+ | cytosol | - | (PITG_06022T0 and PITG_06016T0 and PITG_21313T0 and PITG_06021T0 and PITG_06015T0 and PITG_06019T0) or (PITG_09540T0) or (PITG_11565T0) or (PITG_20465T0) or (PITG_03365T0) or (PITG_02500T0) or (PITG_06017T0) | -

Genes: PITG_14243T0, PITG_14237T0, PITG_14238T0, PITG_09889T0, PITG_20465T0, PITG_20464T0, PITG_12315T0, PITG_02500T0, PITG_03365T0, PITG_06022T0, PITG_06016T0, PITG_21313T0, PITG_06021T0, PITG_06015T0, PITG_06019T0, PITG_09540T0, PITG_11565T0, PITG_06017T0, PITG_16459T0, PITG_01862T0